Reactions with no subsystem in Sphaerobacter thermophilus (strain DSM 20745 / S 6022) (part 1 of 5)
Subsystem of Path2Models BMID000000141874, a genome-scale metabolic model of Sphaerobacter thermophilus (strain DSM 20745 / S 6022). It holds 616 reactions and 504 genes.

- H(+) + 3-methyl-2-oxobutanoate + Enzyme N6-(lipoyl)lysine <-> CO(2) + [Dihydrolipoyllysine-residue (2-methylpropanoyl)transferase] S-(2-methylpropanoyl)dihydrolipoyllysine in the intracellular. 3-methyl-2-oxobutanoate:[dihydrolipoyllysine-residue (2-methylpropanoyl)transferase] lipoyllysine 2-oxidoreductase (decarboxylating, acceptor-2-methylpropanoylating) (EC 1.2.4.4), encoded by Sthe_3476 or Sthe_3477. KEGG R01701.
- H(+) + (S)-3-methyl-2-oxovalerate + Enzyme N6-(lipoyl)lysine <-> CO(2) + [Dihydrolipoyllysine-residue (2-methylpropanoyl)transferase] S-(2-methylbutanoyl)dihydrolipoyllysine in the intracellular. (S)-3-Methyl-2-oxopentanoate:[dihydrolipoyllysine-residue (2-methylpropanoyl)transferase] lipoyllysine 2-oxidoreductase (decarboxylating, acceptor-2-methylpropanoylating) (EC 1.2.4.4), encoded by Sthe_3476 or Sthe_3477. KEGG R04225.
- H(+) + 4-methyl-2-oxopentanoate + Enzyme N6-(lipoyl)lysine <-> CO(2) + [Dihydrolipoyllysine-residue (2-methylpropanoyl)transferase] S-(3-methylbutanoyl)dihydrolipoyllysine in the intracellular. 4-methyl-2-oxopentanoate:[dihydrolipoyllysine-residue (2-methylpropanoyl)transferase] lipoyllysine 2-oxidoreductase (decarboxylating, acceptor-2-methylpropanoylating) (EC 1.2.4.4), encoded by Sthe_3476 or Sthe_3477. KEGG R01702.
- CoA + pyruvate + NAD(+) <-> NADH(2-) + CO(2) + acetyl-CoA(4-) in the intracellular. pyruvate:NAD+ 2-oxidoreductase (CoA-acetylating) (EC 1.2.1.-, 1.2.1.51, 1.2.4.1, 1.8.1.4, 2.3.1.12), encoded by Sthe_0229 or Sthe_0230 or Sthe_1933 or Sthe_1934 or Sthe_1935 or Sthe_2121 or Sthe_3132 or Sthe_3133 or Sthe_3224 or Sthe_3225 or Sthe_3226 or Sthe_3478 or MetaCyc_GHJN_3539_MONOMER. KEGG R00209.
- acetyl-CoA(4-) + Carboxybiotin-carboxyl-carrier protein <-> malonyl-CoA(5-) + Holo-[carboxylase] in the intracellular. Acetyl-CoA:carbon-dioxide ligase (ADP-forming) (EC 6.4.1.2), encoded by Sthe_0376 or Sthe_0790 or Sthe_1106 or Sthe_1839 or Sthe_1840 or Sthe_2814 or Sthe_2820 or Sthe_2003. KEGG R04386.
- ATP + bicarbonate + Holo-[carboxylase] <-> Carboxybiotin-carboxyl-carrier protein + ADP + phosphate in the intracellular. biotin-carboxyl-carrier-protein:carbon-dioxide ligase (ADP-forming) (EC 6.3.4.14), encoded by Sthe_0376 or Sthe_2003 or Sthe_2814 or Sthe_0790 or Sthe_1106 or Sthe_1839 or Sthe_1840 or Sthe_2820. KEGG R04385.
- 5,6,7,8-tetrahydrosarcinapterin + acetyl-CoA(4-) <-> 5-methyltetrahydrosarcinapterin(4-) + CoA + carbon monoxide(1+) in the intracellular. Tetrahydrosarcinapterin + Acetyl-CoA <=> 5-Methyl-H4SPT + CoA + CO (EC 2.3.1.-), encoded by Sthe_0231 or Sthe_1398 or Sthe_1400 or Sthe_2308 or Sthe_2309 or Sthe_2776 or Sthe_2777 or Sthe_2778 or Sthe_2812 or Sthe_2813. KEGG R10219.
- CoA + acetoacetyl-CoA <-> 2 acetyl-CoA(4-) in the intracellular. MNXR61851_i (EC 2.3.1.9), encoded by MetaCyc_GHJN_112_MONOMER or MetaCyc_GHJN_545_MONOMER.
- CoA + 4-hydroxybenzoyl-acetyl-CoA <-> acetyl-CoA(4-) + 4-hydroxybenzoyl-CoA(4-) in the intracellular. MNXR21332_i (EC 2.3.1.16), encoded by MetaCyc_GHJN_112_MONOMER or MetaCyc_GHJN_545_MONOMER or MetaCyc_GHJN_2983_MONOMER.
- H2O + 3-[(3aS,4S,5R,7aS)-5-hydroxy-7a-methyl-1-oxo-octahydro-1H-inden-4-yl]-3-oxopropanoyl-CoA <-> H(+) + 3-[(3aS,4S,5R,7aS)-5-hydroxy-7a-methyl-1-oxo-octahydro-1H-indene-4-carboxylate + acetyl-CoA(4-) in the intracellular. MNXR22346_i (EC 3.1.2.-), no gene assigned.
- CoA + 3-oxo-5,6-dehydrosuberyl-CoA <-> acetyl-CoA(4-) + 2,3-dehydroadipyl-CoA in the intracellular. MNXR63950_i (EC 2.3.1.16, 2.3.1.n11), encoded by MetaCyc_GHJN_2620_MONOMER.
- H2O + 2,3-dehydroadipyl-CoA <-> 3-hydroxyadipyl-CoA in the intracellular. MNXR63951_i (EC 4.2.1.17), encoded by MetaCyc_GHJN_2567_MONOMER or MetaCyc_GHJN_2631_MONOMER or MetaCyc_GHJN_2632_MONOMER or MetaCyc_GHJN_3065_MONOMER or MetaCyc_GHJN_735_MONOMER or MetaCyc_GHJN_839_MONOMER or MetaCyc_GHJN_1512_MONOMER or MetaCyc_GHJN_1818_MONOMER or MetaCyc_GHJN_1846_MONOMER.
- 3 H(+) + acetyl-CoA(4-) + 3-hydroxyadipyl-CoA <-> CoA + 2-[(1R,6S)-1,6-dihydroxycyclohexa-2,4-dien-1-yl]acetyl-coA + 2 H2O in the intracellular. MNXR55229_i, encoded by MetaCyc_GHJN_2567_MONOMER or MetaCyc_GHJN_2631_MONOMER or MetaCyc_GHJN_2632_MONOMER or MetaCyc_GHJN_3065_MONOMER or MetaCyc_GHJN_735_MONOMER or MetaCyc_GHJN_839_MONOMER or MetaCyc_GHJN_1512_MONOMER or MetaCyc_GHJN_1818_MONOMER or MetaCyc_GHJN_1846_MONOMER.
- CoA + a [pyruvate dehydrogenase E2 protein] N6-S-acetyldihydrolipoyl-L-lysine <-> a [pyruvate dehydrogenase E2 protein] N6-dihydrolipoyl-L-lysine + acetyl-CoA(4-) in the intracellular. MNXR24111_i (EC 2.3.1.12), no gene assigned.
- H(+) + NADH(2-) + a [pyruvate dehydrogenase E2 protein] N6-lipoyl-L-lysine <-> a [pyruvate dehydrogenase E2 protein] N6-dihydrolipoyl-L-lysine + NAD(+) in the intracellular. MNXR24110_i (EC 1.8.1.4), no gene assigned.
- H2O + prop-2-ynal + NAD(+) <-> 2 H(+) + NADH(2-) + propynoate in the intracellular. 2-Propyn-1-al:NAD+ oxidoreductase (EC 1.2.1.3), encoded by Sthe_0805 or Sthe_2909. KEGG R02940.
- CoA + 2-oxoglutarate + NAD(+) <-> NADH(2-) + CO(2) + succinyl-CoA(5-) in the intracellular. 2-Oxoglutarate dehydrogenase complex (EC 1.2.1.52, 1.2.4.2, 1.8.1.4, 2.3.1.61), encoded by Sthe_2057 or Sthe_2058 or Sthe_3478. KEGG R08549.
- 2 H(+) + 2-oxoglutarate + Enzyme N6-(lipoyl)lysine <-> CO(2) + [Dihydrolipoyllysine-residue succinyltransferase] S-succinyldihydrolipoyllysine in the intracellular. 2-oxoglutarate:[dihydrolipoyllysine-residue succinyltransferase]-lipoyllysine 2-oxidoreductase (decarboxylating, acceptor-succinylating) (EC 1.2.4.2), encoded by Sthe_2057 or Sthe_2058 or Sthe_3478. KEGG R01700.
- H(+) + formate <-> CO(2) + H2 in the intracellular. R09094, encoded by Sthe_1651 or Sthe_2474 or Sthe_2475 or Sthe_2476 or Sthe_3388 or MetaCyc_GHJN_295_MONOMER. KEGG R09094.
- NAD(+) + (2R,3S)-3-isopropylmalate(2-) <-> NADH(2-) + CO(2) + 4-methyl-2-oxopentanoate in the intracellular. RXN-13158.c (EC 1.1.1.85), encoded by Sthe_0766 or MetaCyc_GHJN_777_MONOMER. KEGG R10052.
- CoA + 4-methyl-2-oxopentanoate + NAD(+) <-> NADH(2-) + CO(2) + isovaleryl-CoA in the intracellular. MNXR61624_i (EC 1.2.1.-), encoded by MetaCyc_GHJN_3536_MONOMER.
- a [apo BCAA dehydrogenase E2 protein] N6-S-[3-methylbutanoyl]dihydrolipoyl-L-lysine + CoA <-> an [apo BCAA dehydrogenase E2 protein] N6-dihydrolipoyl-L-lysine + isovaleryl-CoA in the intracellular. MNXR61993_i (EC 2.3.1.168), no gene assigned.
- H(+) + NADH(2-) + an [apo BCAA dehydrogenase E2 protein] N6-lipoyl-L-lysine <-> an [apo BCAA dehydrogenase E2 protein] N6-dihydrolipoyl-L-lysine + NAD(+) in the intracellular. MNXR22918_i (EC 1.8.1.4), no gene assigned.
- 2-methylbutanoyl-CoA + an [apo BCAA dehydrogenase E2 protein] N6-dihydrolipoyl-L-lysine <-> [lipoamide acyltransferase] N6-S-[2-methylbutanoyl]dihydrolipoyl-L-lysine + CoA in the intracellular. MNXR37192_i (EC 2.3.1.168), no gene assigned.
- (S)-3-methyl-2-oxovalerate + an [apo BCAA dehydrogenase E2 protein] N6-lipoyl-L-lysine <-> [lipoamide acyltransferase] N6-S-[2-methylbutanoyl]dihydrolipoyl-L-lysine + CO(2) in the intracellular. MNXR20554_i (EC 1.2.4.4), encoded by MetaCyc_GHJN_3538_MONOMER.
- H(+) + H(+) + 3-ureido-isobutyrate + H2O <-> CO(2) + NH4(+) + (R)-3-aminoisobutyric acid zwitterion in the intracellular. MNXR55115_i (EC 3.5.1.6), no gene assigned.
- D-threo-isocitrate(3-) + NAD(+) <-> NADH(2-) + CO(2) + 2-oxoglutarate in the intracellular. MNXR3068_i (EC 1.1.1.286, 1.1.1.41), encoded by MetaCyc_GHJN_1714_MONOMER.
- 2-oxoglutarate + L-lysinium(1+) <-> allysine zwitterion + L-glutamate in the intracellular. L-Lysine:2-oxoglutarate 6-aminotransferase (EC 2.6.1.36), encoded by Sthe_2786 or MetaCyc_GHJN_2842_MONOMER. KEGG R00457.
- 2 H2O + 2 ATP + 2 L-glutamine zwitterion + cobyrinate <-> 3 H(+) + 2 ADP + 2 L-glutamate + 2 phosphate + cob(II)yrinic acid a,c diamide(4-) in the intracellular. MNXR63614_i (EC 6.3.5.11), encoded by MetaCyc_GHJN_2519_MONOMER or MetaCyc_GHJN_2714_MONOMER.
- ATP + an N10-formyl-tetrahydrofolate + L-glutamate <-> ADP + an N10-formyl-tetrahydrofolate + phosphate in the intracellular. MNXR37110_i (EC 6.3.2.17), encoded by MetaCyc_GHJN_635_MONOMER.
- ADP + an N10-formyl-tetrahydrofolate + phosphate <-> a tetrahydrofolate-glutamate + ATP + formate in the intracellular. MNXR22734_i (EC 6.3.4.3), encoded by MetaCyc_GHJN_1336_MONOMER.
- 3 H(+) + 5'-deoxyadenosine + formate + L-methionine zwitterion + 4-amino-2-methyl-5-phosphonatomethylpyrimidine(2-) + carbon monoxide <-> S-adenosyl-L-methionine + 5-amino-1-(5-phosphonato-D-ribosyl)imidazol-3-ium in the intracellular. MNXR57577_i (EC 4.1.99.17), no gene assigned.
- 2 H(+) + 2-iminoacetate + 5'-deoxyadenosine + L-methionine zwitterion + 4-methylphenol + an oxidized electron acceptor <-> S-adenosyl-L-methionine + AH2 + L-tyrosine zwitterion in the intracellular. MNXR57578_i (EC 4.1.99.19), no gene assigned.
- AH2 + fumarate(2-) <-> succinate(2-) + an oxidized electron acceptor in the intracellular. succinate:acceptor oxidoreductase (EC 1.3.99.1), encoded by Sthe_0996 or Sthe_0997 or Sthe_0998 or Sthe_0999 or MetaCyc_GHJN_1491_MONOMER or MetaCyc_GHJN_1018_MONOMER or MetaCyc_GHJN_1019_MONOMER. KEGG R00412.
- AH2 <-> an oxidized electron acceptor + H2 in the intracellular. hydrogen:(acceptor) oxidoreductase (EC 1.12.1.2, 1.12.2.1, 1.12.99.6), encoded by MetaCyc_GHJN_2544_MONOMER. KEGG R07182.
- AH2 + (2E)-3-[(3aS,4S,5R,7aS)-5-hydroxy-7a-methyl-1-oxo-octahydro-1H-inden-4-yl]prop-2-enoyl-CoA <-> 5-hydroxy-3-[(3aS,4S,5R,7aS)-7a-methyl-1,5-dioxo-octahydro-1H-inden-4-yl]propanoyl-CoA + an oxidized electron acceptor in the intracellular. MNXR62680_i (EC 1.3.99.-), encoded by MetaCyc_GHJN_537_MONOMER.
- H(+) + NADPH + 3-[(3aS,4S,7aS)-7a-methyl-1,5-dioxo-octahydro-1H-inden-4-yl]propanoyl-CoA <-> 5-hydroxy-3-[(3aS,4S,5R,7aS)-7a-methyl-1,5-dioxo-octahydro-1H-inden-4-yl]propanoyl-CoA + NADP(+) in the intracellular. MNXR22342_i (EC 1.1.1.145), no gene assigned.
- H(+) + NADPH + an acetoacetyl-[acp] <-> NADP(+) + a (R)-3-hydroxybutanoyl-[acp] in the intracellular. MNXR23861_i (EC 1.1.1.100), encoded by MetaCyc_GHJN_375_MONOMER.
- H2O + a crotonyl-[acp] <-> a (R)-3-hydroxybutanoyl-[acp] in the intracellular. MNXR20006_i (EC 4.2.1.59), no gene assigned.
- H(+) + NADPH + 3-oxo-docosapentaenoyl-CoA <-> NADP(+) + 3-hydroxy-docosapentaenoyl-CoA in the intracellular. MNXR62989_i (EC 1.1.1.100), encoded by MetaCyc_GHJN_375_MONOMER.
- H(+) + (S)-2-hydroxy-2-ethyl-3-oxobutanoate + NADPH <-> (2R,3R)-2,3-dihydroxy-3-methylpentanoate + NADP(+) in the intracellular. MNXR3146_i (EC 1.1.1.86), encoded by MetaCyc_GHJN_1595_MONOMER.
- glycolaldehyde + H(+) + NADPH <-> ethylene glycol + NADP(+) in the intracellular. RXN-14023, encoded by MetaCyc_GHJN_2966_MONOMER or MetaCyc_GHJN_820_MONOMER or MetaCyc_GHJN_1705_MONOMER.
- H(+) + a cis,cis-delta11,23-3-oxo-C42:2-[acp] + NADPH <-> a cis,cis-delta11,23-3-hydroxyC42:2-[acp] + NADP(+) in the intracellular. MNXR64075_i (EC 1.1.1.100), encoded by MetaCyc_GHJN_375_MONOMER.
- H(+) + H(+) + apo-4'-lycopenoate + NADPH <-> apo-4'-lycopenal + H2O + NADP(+) in the intracellular. MNXR62516_i (EC 1.2.1.-), encoded by MetaCyc_GHJN_2966_MONOMER or MetaCyc_GHJN_820_MONOMER or MetaCyc_GHJN_1705_MONOMER.
- H(+) + NADPH + a 3-oxo-dodecanoyl-[acp] <-> a (R)-3-hydroxydodecanoyl-[acp] + NADP(+) in the intracellular. MNXR23874_i (EC 1.1.1.100), encoded by MetaCyc_GHJN_375_MONOMER.
- H2O + a trans dodec-2-enoyl-[acp] <-> a (R)-3-hydroxydodecanoyl-[acp] in the intracellular. MNXR23875_i (EC 4.2.1.59), no gene assigned.
- H(+) + a cis,cis-delta5,17-3-oxo-C36:2-[acp] + NADPH <-> a cis,cis-delta5,17-3-hydroxyC36:2[acp] + NADP(+) in the intracellular. MNXR64058_i (EC 1.1.1.100), encoded by MetaCyc_GHJN_375_MONOMER.
- H(+) + a cis,cis-delta17,35-3-oxo-C54:2-[acp] + NADPH <-> a cis,cis-delta17,35-3-hydroxyC54:2-[acp] + NADP(+) in the intracellular. MNXR64025_i (EC 1.1.1.100), encoded by MetaCyc_GHJN_375_MONOMER.
- H(+) + NADPH + a 3-oxo-decanoyl-[acp] <-> NADP(+) + an (R)-3-hydroxydecanoyl-[acp] in the intracellular. MNXR23871_i (EC 1.1.1.100), encoded by MetaCyc_GHJN_375_MONOMER.
- H2O + a trans-Δ2-decenoyl-[acp] <-> an (R)-3-hydroxydecanoyl-[acp] in the intracellular. MNXR20342_i (EC 4.2.1.59), no gene assigned.
- H2O + aldehyde + NADP(+) <-> 2 H(+) + NADPH + fatty acid anion in the intracellular. aldehyde:NADP+ oxidoreductase (EC 1.2.1.4, 1.2.1.5), encoded by MetaCyc_GHJN_2966_MONOMER or MetaCyc_GHJN_820_MONOMER or MetaCyc_GHJN_1705_MONOMER. KEGG R00634.
- H(+) + fatty acid anion + phosphate <-> acyl monophosphate + H2O in the intracellular. Acyl phosphate phosphohydrolase (EC 3.6.1.7), encoded by MetaCyc_GHJN_1221_MONOMER. KEGG R00539.
- H2O + 1,2-diacyl-sn-glycerol <-> H(+) + 2-acylglycerol + fatty acid anion in the intracellular. 1,2-Diacyl-sn-glycerol acylhydrolase (EC 3.1.1.-, 3.1.1.3), no gene assigned. KEGG R02688.
- 2-acylglycerol <-> a monoacylglycerol in the intracellular. MNXR63184_i, no gene assigned.
- H2O + a N-acyl-D-amino acid <-> fatty acid anion + a D-amino acid in the intracellular. N-Acyl-D-amino acid amidohydrolase (EC 3.5.1.81), encoded by MetaCyc_GHJN_3544_MONOMER. KEGG R02192.
- 3 H(+) + 2 reduced ferredoxin + fatty acid anion <-> 2 oxidized ferredoxin + H2O + aldehyde in the intracellular. aldehyde:ferredoxin oxidoreductase (EC 1.2.7.5), encoded by MetaCyc_GHJN_3447_MONOMER. KEGG R07158.
- H2O + dioxygen + an alkylamine <-> H(+) + NH4(+) + hydrogen peroxide + aldehyde in the intracellular. RCH2NH2:oxygen oxidoreductase(deaminating)(flavin-containing) (EC 1.4.3.10, 1.4.3.12, 1.4.3.21, 1.4.3.22, 1.4.3.4, 1.4.3.5, 1.4.3.8), encoded by MetaCyc_GHJN_3043_MONOMER or MetaCyc_GHJN_1782_MONOMER. KEGG R01853, R06133.
- H(+) + NH4(+) <-> NH4(+) in the intracellular. MNXR24226_i, no gene assigned.
- H(+) + 2-iminoacetate + H2O <-> NH4(+) + glyoxylate in the intracellular. MNXR62931_i (EC 1.4.3.19), no gene assigned.
- D-threo-isocitrate(3-) <-> succinate(2-) + glyoxylate in the intracellular. MNXR3074_i (EC 4.1.3.1), encoded by MetaCyc_GHJN_2963_MONOMER.
- 2 H2O + acetyl-CoA(4-) <-> 5 H(+) + CoA + glyoxylate in the intracellular. MNXR22522_i, no gene assigned.
- H(+) + succinate(2-) + cystathionine <-> L-cysteine zwitterion + O-succinyl-L-homoserinate(1-) in the intracellular. R02508 (EC 2.5.1.48), encoded by Sthe_0034 or Sthe_2023. KEGG R02508.
- H(+) + thioredoxin + trioxidosulfanidosulfate(1-) + O-acetyl-L-serine zwitterion <-> thioredoxin disulfide + acetate + L-cysteine zwitterion + HSO(3)(-) in the intracellular. O3-acetyl-L-serine:thiosulfate 2-amino-2-carboxyethyltransferase (reducing, L-cysteine-forming) (EC 2.5.1.47, 2.5.1.49, 4.2.99.8), encoded by Sthe_0620 or Sthe_1543. KEGG R04859.
- citrate <-> acetate + oxaloacetate in the intracellular. citrate oxaloacetate-lyase (forming acetate from the pro-S carboxymethyl group of citrate) (EC 4.1.3.6), encoded by Sthe_2064 or Sthe_3481. KEGG R00362.
- H(+) + acetate + L-methionine zwitterion <-> methanethiol + O-acetyl-L-homoserine zwitterion in the intracellular. O-acetyl-L-homoserine:methanethiol 3-amino-3-carboxypropyltransferase (EC 2.5.1.49, 4.2.99.10), encoded by MetaCyc_GHJN_2871_MONOMER or MetaCyc_GHJN_1583_MONOMER. KEGG R00651.
- 1-methylthio-xylulose 5-phosphate: C6H11O7PS + 2 H(+) <-> 1-deoxy-D-xylulose 5-phosphate(2-) + methanethiol in the intracellular. RXN-14007, no gene assigned.
- 4-methyl-5-(2-phosphonatooxyethyl)thiazole(2-) <-> C15815 + 1-deoxy-D-xylulose 5-phosphate(2-) + L-tyrosine zwitterion in the intracellular. R07464, encoded by Sthe_1495. KEGG R07464.
- 2-iminoacetate + C15815 + L-tyrosine zwitterion <-> 4-methyl-5-(2-phosphonatooxyethyl)thiazole(2-) in the intracellular. R07465, encoded by Sthe_1495. KEGG R07465.
- 2-iminoacetate + 1-deoxy-D-xylulose 5-phosphate(2-) + a thiocarboxy-adenylated-[ThiS-Protein] <-> a ThiS sulfur-carrier protein + 2 H2O + (R,Z)- 2-(2-carboxy-4-methylthiazol-5(2H)-ylidene)ethyl phosphate in the intracellular. MNXR24802_i (EC 2.8.1.10), no gene assigned.
- diphosphate(3-) + a carboxy-adenylated-[ThiS sulfur-carrier protein] <-> a ThiS sulfur-carrier protein + ATP in the intracellular. MNXR24017_i (EC 2.7.7.73), no gene assigned.
- 2 H(+) + 2-Methyl-4-amino-5-hydroxymethylpyrimidine diphosphate + (R,Z)- 2-(2-carboxy-4-methylthiazol-5(2H)-ylidene)ethyl phosphate <-> diphosphate(3-) + CO(2) + thiamine(1+) monophosphate(2-) in the intracellular. MNXR62641_i (EC 2.5.1.3), encoded by MetaCyc_GHJN_1533_MONOMER or MetaCyc_GHJN_1534_MONOMER.
- 2 H(+) + 2-Methyl-4-amino-5-hydroxymethylpyrimidine diphosphate + 2-(2-carboxy-4-methylthiazol-5-yl)ethyl phosphate <-> diphosphate(3-) + CO(2) + thiamine(1+) monophosphate(2-) in the intracellular. MNXR62640_i (EC 2.5.1.3), encoded by MetaCyc_GHJN_1533_MONOMER or MetaCyc_GHJN_1534_MONOMER.
- H2O + carbon monoxide + an oxidized electron acceptor <-> CO(2) + AH2 in the intracellular. MNXR58298_i (EC 1.2.99.2), encoded by MetaCyc_GHJN_2832_MONOMER or MetaCyc_GHJN_594_MONOMER or MetaCyc_GHJN_1435_MONOMER or MetaCyc_GHJN_259_MONOMER or MetaCyc_GHJN_1445_MONOMER.
- pyruvate + AH2 <-> (R)-lactate + an oxidized electron acceptor in the intracellular. (R)-2-hydroxy-acid:acceptor 2-oxidoreductase (EC 1.1.99.6), encoded by MetaCyc_GHJN_2700_MONOMER or MetaCyc_GHJN_3104_MONOMER or MetaCyc_GHJN_3482_MONOMER or MetaCyc_GHJN_409_MONOMER or MetaCyc_GHJN_1123_MONOMER or MetaCyc_GHJN_1555_MONOMER. KEGG R00297.
- 2 H2O + chlorite + an oxidized electron acceptor <-> H(+) + perchlorate + AH2 in the intracellular. MNXR62396_i (EC 1.97.1.-), no gene assigned.
- H(+) + H2O + chlorite + an oxidized electron acceptor <-> AH2 + chlorate in the intracellular. Chlorite:acceptor oxidoreductase (EC 1.97.1.1), no gene assigned. KEGG R03575.
- AH2 + benzoylsuccinyl-CoA <-> 2-carboxymethyl-3-hydroxyphenylpropionyl-CoA + an oxidized electron acceptor in the intracellular. MNXR63676_i, encoded by MetaCyc_GHJN_2984_MONOMER or MetaCyc_GHJN_255_MONOMER or MetaCyc_GHJN_1513_MONOMER.
- H(+) + NADH(2-) + an oxidized electron acceptor <-> AH2 + NAD(+) in the intracellular. NADH:acceptor oxidoreductase (EC 1.6.99.3, 1.6.99.5), encoded by MetaCyc_GHJN_1704_MONOMER or MetaCyc_GHJN_293_MONOMER or MetaCyc_GHJN_294_MONOMER or MetaCyc_GHJN_295_MONOMER or MetaCyc_GHJN_296_MONOMER or MetaCyc_GHJN_299_MONOMER or MetaCyc_GHJN_300_MONOMER or MetaCyc_GHJN_301_MONOMER or MetaCyc_GHJN_762_MONOMER or MetaCyc_GHJN_1266_MONOMER or MetaCyc_GHJN_1367_MONOMER or MetaCyc_GHJN_1370_MONOMER. KEGG R00281.
- H(+) + formate + an oxidized electron acceptor <-> CO(2) + AH2 in the intracellular. formate:acceptor oxidoreductase (EC 1.1.99.33), encoded by MetaCyc_GHJN_3449_MONOMER. KEGG R09481.
- 2 H(+) + ascorbate + an oxidized electron acceptor <-> AH2 + Ascorbate radical in the intracellular. MNXR62255_i, no gene assigned.
- H(+) + 2-acetyllactate + an oxidized electron acceptor <-> CO(2) + butane-2,3-dione + AH2 in the intracellular. MNXR63289_i, no gene assigned.
- pyruvate + AH2 <-> (S)-lactate + an oxidized electron acceptor in the intracellular. MNXR62000_i, encoded by MetaCyc_GHJN_2345_MONOMER.
- H2O + 3-demethylubiquinol-8 + an oxidized electron acceptor <-> 5-methoxy-2-methyl-3-octaprenylhydroquinone + AH2 + dioxygen in the intracellular. MNXR62055_i (EC 1.14.-.-), no gene assigned.
- H(+) + 5-methoxy-2-methyl-3-octaprenylhydroquinone + S-adenosyl-L-homocysteine <-> S-adenosyl-L-methionine + 6-methoxy-2-octaprenylhydroquinone in the intracellular. MNXR36762_i (EC 2.1.1.201), encoded by MetaCyc_GHJN_3003_MONOMER.
- H2O + NADP(+) + 6-methoxy-2-octaprenylhydroquinone <-> H(+) + 2-methoxy-6-(all-trans-octaprenyl)phenol + dioxygen + NADPH in the intracellular. MNXR36761_i (EC 1.14.13.-), no gene assigned.
- 2 plastoquinol-9 + dioxygen <-> 2 plastoquinone-9 + 2 H2O + 4 hnu in the intracellular. MNXR26753_i (EC 1.10.3.9), encoded by MetaCyc_GHJN_292_MONOMER or MetaCyc_GHJN_297_MONOMER.
- H(+) + plastoquinone-9 + NADPH <-> plastoquinol-9 + NADP(+) in the intracellular. MNXR62581_i (EC 1.6.5.2), no gene assigned.
- H(+) + a cis,cis-delta9,21-3-oxo-C40:2-[acp] + NADPH <-> a cis,cis-delta9,21-3-hydroxyC40:2-[acp] + NADP(+) in the intracellular. MNXR64037_i (EC 1.1.1.100), encoded by MetaCyc_GHJN_375_MONOMER.
- H(+) + NADPH + a 3-oxo-octanoyl-[acp] <-> a (R)-3-hydroxyoctanoyl-[acp] + NADP(+) in the intracellular. MNXR23868_i (EC 1.1.1.100), encoded by MetaCyc_GHJN_375_MONOMER.
- H2O + a trans oct-2-enoyl-[acp] <-> a (R)-3-hydroxyoctanoyl-[acp] in the intracellular. MNXR20007_i (EC 4.2.1.59), no gene assigned.
- NADPH + a 3-oxo-behenoyl-[acp] <-> NADP(+) + a (R)-3-hydroxybehenoyl-[acp] in the intracellular. MNXR24442_i (EC 1.1.1.100), encoded by MetaCyc_GHJN_375_MONOMER.
- H2O + a trans-docos-2-enoyl-[acp] <-> a (R)-3-hydroxybehenoyl-[acp] in the intracellular. MNXR24505_i (EC 4.2.1.-), no gene assigned.
- H(+) + a cis,cis-delta13,31-3-oxo-C50:2-[acp] + NADPH <-> a cis,cis-delta13,31-3-hydroxy C50:2-[acp] + NADP(+) in the intracellular. MNXR64011_i (EC 1.1.1.100), encoded by MetaCyc_GHJN_375_MONOMER.
- H(+) + a 3-oxo-cis-Δ5-dodecenoyl-[acp] + NADPH <-> a 3R-hydroxy cis Δ5-dodecenoyl-[acp] + NADP(+) in the intracellular. MNXR24130_i (EC 1.1.1.100), encoded by MetaCyc_GHJN_375_MONOMER.
- a trans-Δ3-cis-Δ5-dodecenoyl-[acp] + H2O <-> a 3R-hydroxy cis Δ5-dodecenoyl-[acp] in the intracellular. MNXR24131_i (EC 4.2.1.59), no gene assigned.
- a (1'-hydroxy-3',5'-dioxo-2'-(3''-oxobutanoyl)cyclohexyl)-3,5-dioxohexanethioate-[PKS-acp] + NADPH <-> a (1',5'-dihydroxy-3'-oxo-2'-(3''-oxobutanoyl)cyclohexyl)-3,5-dioxohexanethioate-[PKS-acp] + NADP(+) in the intracellular. MNXR24381_i (EC 1.3.1.-), encoded by MetaCyc_GHJN_3531_MONOMER or MetaCyc_GHJN_1573_MONOMER.
- 3 H(+) + NADP(+) + divinyl protochlorophyllide a <-> NADPH + 131-oxo-magnesium-protoporphyrin IX 13-monomethyl ester in the intracellular. MNXR37828_i (EC 1.14.13.-), no gene assigned.
- 3 H(+) + NADP(+) + 131-oxo-magnesium-protoporphyrin IX 13-monomethyl ester <-> NADPH + 131-hydroxy-magnesium-protoporphyrin IX 13-monomethyl ester in the intracellular. MNXR37827_i (EC 1.14.13.-), no gene assigned.
- H2O + NADPH + magnesium-protoporphyrin IX 13-monomethyl ester <-> 3 H(+) + NADP(+) + 131-hydroxy-magnesium-protoporphyrin IX 13-monomethyl ester in the intracellular. MNXR52397_i (EC 1.14.13.-), no gene assigned.
- H(+) + oxalatosuccinate(3-) + NADPH <-> D-threo-isocitrate(3-) + NADP(+) in the intracellular. MNXR5632_i (EC 1.1.1.-, 1.1.1.42), no gene assigned.
- D-threo-isocitrate(3-) + NADP(+) <-> CO(2) + 2-oxoglutarate + NADPH in the intracellular. MNXR3069_i (EC 1.1.1.42), encoded by MetaCyc_GHJN_1714_MONOMER.
- CoA + 2-oxoglutarate + NAD(+) <-> NADH(2-) + CO(2) + succinyl-CoA in the intracellular. MNXR61625_i, encoded by MetaCyc_GHJN_2113_MONOMER.
- H(+) + CoA + succinate(2-) + GTP <-> GDP(2-) + phosphate + succinyl-CoA in the intracellular. MNXR64188_i (EC 6.2.1.4), encoded by MetaCyc_GHJN_1839_MONOMER.
- H(+) + a [2-oxoglutarate dehydrogenase E2 protein] N6-dihydrolipoyl-L-lysine + succinyl-CoA <-> CoA + a [2-oxoglutarate dehydrogenase E2 protein] N6-S-succinyldihydrolipoyl-L-lysine in the intracellular. MNXR63852_i (EC 2.3.1.61), no gene assigned.
- 2 H(+) + a [2-oxoglutarate dehydrogenase E2 protein] N6-lipoyl-L-lysine + 2-oxoglutarate <-> a [2-oxoglutarate dehydrogenase E2 protein] N6-S-succinyldihydrolipoyl-L-lysine + CO(2) in the intracellular. MNXR19607_i (EC 1.2.4.2), encoded by MetaCyc_GHJN_3085_MONOMER or MetaCyc_GHJN_2113_MONOMER.
- 2 H(+) + 2 ferrocytochrome b-561 + CO(2) <-> 2 ferricytochrome b-561 + H2O + carbon monoxide in the intracellular. MNXR61462_i (EC 1.2.2.4), encoded by MetaCyc_GHJN_2832_MONOMER or MetaCyc_GHJN_594_MONOMER or MetaCyc_GHJN_1435_MONOMER.
- H(+) + CO(2) + reduced ferredoxin <-> oxidized ferredoxin + H2O + carbon monoxide in the intracellular. MNXR57132_i (EC 1.2.7.4), encoded by MetaCyc_GHJN_2832_MONOMER or MetaCyc_GHJN_594_MONOMER or MetaCyc_GHJN_1435_MONOMER.
- CoA + a [methyl-Co(III) corrinoid Fe-S protein] + carbon monoxide <-> acetyl-CoA(4-) + a [Co(I) corrinoid Fe-S protein] in the intracellular. MNXR61853_i (EC 2.3.1.169), no gene assigned.
- 5-methyltetrahydrofolate(2-) + a [Co(I) corrinoid Fe-S protein] <-> (6S)-5,6,7,8-tetrahydrofolate + a [methyl-Co(III) corrinoid Fe-S protein] in the intracellular. MNXR20546_i (EC 2.1.1.258), no gene assigned.
- a [glycine-cleavage complex H protein] N6-aminomethyldihydrolipoyl-L-lysine + (6S)-5,6,7,8-tetrahydrofolate <-> a [glycine-cleavage complex H protein] N6-dihydrolipoyl-L-lysine + NH4(+) + (6R)-5,10-methylenetetrahydrofolate in the intracellular. MNXR20390_i (EC 2.1.2.10), encoded by MetaCyc_GHJN_2768_MONOMER or MetaCyc_GHJN_2853_MONOMER or MetaCyc_GHJN_208_MONOMER or MetaCyc_GHJN_796_MONOMER or MetaCyc_GHJN_1142_MONOMER or MetaCyc_GHJN_1318_MONOMER.
- H(+) + NADH(2-) + a [glycine-cleavage complex H protein] N6-lipoyl-L-lysine <-> a [glycine-cleavage complex H protein] N6-dihydrolipoyl-L-lysine + NAD(+) in the intracellular. MNXR23378_i (EC 1.8.1.4), encoded by MetaCyc_GHJN_3539_MONOMER.